Murein Biosynthesis in Bacillus infantis NRRL B 14911
Subsystem of EMBL GEMs Bacillus infantis NRRL B 14911, a genome-scale metabolic model of Bacillus infantis NRRL B 14911. It holds 11 reactions and 5 genes.
The model file names no subsystems; reactions are grouped by the subsystem or pathway that their identifiers have in BiGG, VMH, KEGG or MetaCyc, so a group may be only a fragment of its pathway.

reaction | equation | compartment | EC | gene rule | PMID
MDDCP5pp: Murein D,D-carboxypeptidase (murein5p3p) (periplasm) | H2O + Two linked disacharide pentapeptide and tripeptide murein units (uncrosslinked, middle of chain) → D-Alanine + Two linked disacharide tetrapeptide and tripeptide murein units (uncrosslinked, middle of chain) | periplasm | 3.4.16.4 | dacB | -
MPTG: Murein polymerizing transglycosylase | 2 Undecaprenyl-diphospho-N-acetylmuramoyl-(N-acetylglucosamine)-L-ala-D-glu-meso-2,6-diaminopimeloyl-D-ala-D-ala [cytosol] → 2 H+ [cytosol] + 2 Undecaprenyl diphosphate [cytosol] + Two linked disacharide pentapeptide murein units (uncrosslinked, middle of chain) [periplasm] | several | - | ACZZZ1_RS09145 or WP_022544514.1 | -
MCTP1App: Murein crosslinking transpeptidase 1A:(A2pm->D-ala) (periplasm) | Two linked disacharide pentapeptide murein units (uncrosslinked, middle of chain) → D-Alanine + Two disacharide linked murein units, pentapeptide crosslinked tetrapeptide (A2pm->D-ala) (middle of chain) | periplasm | - | WP_009793588.1 or WP_035403010.1 | -
MDDCP1pp: Murein D,D-carboxypeptidase (murein5px4p) (periplasm) | H2O + Two disacharide linked murein units, pentapeptide crosslinked tetrapeptide (A2pm->D-ala) (middle of chain) → D-Alanine + Two disacharide linked murein units, tetrapeptide corsslinked tetrapeptide (A2pm->D-ala) (middle of chain) | periplasm | 3.4.16.4 | dacB | -
MCTP1Bpp: Murein crosslinking transpeptidase 1B:(A2pm->A2pm) (periplasm) | Two linked disacharide pentapeptide murein units (uncrosslinked, middle of chain) → D-Alanyl-D-alanine + Two disacharide linked murein units, pentapeptide corsslinked tripeptide (A2pm->A2pm) (middle of chain) | periplasm | - | WP_035403010.1 | -
MLDCP3App: Murein L,D-carboxypeptidase (murein5px3p) (periplasm) | H2O + Two disacharide linked murein units, pentapeptide corsslinked tripeptide (A2pm->A2pm) (middle of chain) → D-Alanyl-D-alanine + Two disacharide linked murein units, tripeptide crosslinked tripeptide (A2pm->A2pm) (middle of chain) | periplasm | 3.4.17.13 | - | -
MDDCP3pp: Murein D,D-carboxypeptidase (murein5p5p) (periplasm) | H2O + Two linked disacharide pentapeptide murein units (uncrosslinked, middle of chain) → D-Alanine + Two linked disacharide pentapeptide and tetrapeptide murein units (uncrosslinked, middle of chain) | periplasm | 3.4.16.4 | dacB | -
MDDCP4pp: Murein D,D-carboxypeptidase (murein5p4p) (periplasm) | H2O + Two linked disacharide pentapeptide and tetrapeptide murein units (uncrosslinked, middle of chain) → D-Alanine + Two linked disacharide tetrapeptide murein units (uncrosslinked, middle of chain) | periplasm | 3.4.16.4 | dacB | -
MPTG2: Murein polymerizing transglycosylase 2 (three linked units) | Undecaprenyl-diphospho-N-acetylmuramoyl-(N-acetylglucosamine)-L-ala-D-glu-meso-2,6-diaminopimeloyl-D-ala-D-ala [cytosol] + Two linked disacharide pentapeptide murein units (uncrosslinked, middle of chain) [periplasm] → H+ [cytosol] + Undecaprenyl diphosphate [cytosol] + Three linked disacharide pentapeptide murein units (uncrosslinked, middle of chain) [periplasm] | several | - | - | -
MCTP2App: Murein crosslinking transpeptidase 1A:(A2pm->D-ala) (periplasm) | Three linked disacharide pentapeptide murein units (uncrosslinked, middle of chain) → 2 D-Alanine + Three disacharide linked murein units (pentapeptide crosslinked tetrapeptide (A2pm->D-ala) tetrapeptide corsslinked tetrapeptide (A2pm->D-ala)) (middle of chain) | periplasm | - | WP_009793588.1 or WP_035403010.1 | -
MDDCP2pp: Murein D,D-carboxypeptidase (murein5px4px4p) (periplasm) | H2O + Three disacharide linked murein units (pentapeptide crosslinked tetrapeptide (A2pm->D-ala) tetrapeptide corsslinked tetrapeptide (A2pm->D-ala)) (middle of chain) → D-Alanine + Three disacharide linked murein units (tetrapeptide crosslinked tetrapeptide (A2pm->D-ala) & tetrapeptide corsslinked tetrapeptide (A2pm->D-ala)) (middle of chain) | periplasm | 3.4.16.4 | dacB | -